filtered-Reactions.tbl (DriesClose/Validation-PaRMMoSaHN): PWY-8404
Organism: an organism or community that the file does not name
22 reactions and 10 genes.

1. 2-phospho-D-glycerate hydro-lyase (phosphoenolpyruvate-forming), EC 4.2.1.11
   2-Phospho-D-glycerate <-> H2O + Phosphoenolpyruvate  (cytosol)
   Genes: BPNJPA_06610 or BPNJPA_13120

2. ATP:pyruvate 2-O-phosphotransferase, EC 2.7.1.40
   H+ + ADP + Phosphoenolpyruvate -> Pyruvate + ATP  (cytosol)
   Genes: BPNJPA_08920

3. GTP:pyruvate 2-O-phosphotransferase, EC 2.7.1.40
   H+ + Phosphoenolpyruvate + GDP -> Pyruvate + GTP  (cytosol)
   Genes: BPNJPA_08920

4. CTP:pyruvate 2-O-phosphotransferase, EC 2.7.1.40
   H+ + Phosphoenolpyruvate + CDP -> Pyruvate + CTP  (cytosol)
   Genes: BPNJPA_08920

5. UTP:pyruvate 2-O-phosphotransferase, EC 2.7.1.40
   H+ + UDP + Phosphoenolpyruvate -> Pyruvate + UTP  (cytosol)
   Genes: BPNJPA_08920

6. ITP:pyruvate 2-O-phosphotransferase, EC 2.7.1.40
   H+ + Phosphoenolpyruvate + IDP -> Pyruvate + ITP  (cytosol)
   Genes: BPNJPA_08920

7. dATP:pyruvate 2-O-phosphotransferase, EC 2.7.1.40
   H+ + Phosphoenolpyruvate + dADP -> Pyruvate + dATP  (cytosol)
   Genes: BPNJPA_08920

8. dGTP:pyruvate 2-O-phosphotransferase, EC 2.7.1.40
   H+ + Phosphoenolpyruvate + dGDP -> Pyruvate + dGTP  (cytosol)
   Genes: BPNJPA_08920

9. NTP:pyruvate O2-phosphotransferase, EC 2.7.1.40
   H+ + Phosphoenolpyruvate + NDP -> Pyruvate + NTP  (cytosol)
   Genes: BPNJPA_08920

10. ATP:D-fructose 1-phosphotransferase, EC 2.7.1.3
   ATP + D-Fructose -> H+ + ADP + D-fructose-1-phosphate  (cytosol)

11. D-Fructose 1-phosphate D-glyceraldehyde-3-phosphate-lyase, EC 4.1.2.13, 4.1.2.7
   D-fructose-1-phosphate <-> Glycerone-phosphate + D-Glyceraldehyde  (cytosol)
   Genes: BPNJPA_01230 or BPNJPA_12325

12. D-glyceraldehyde-3-phosphate aldose-ketose-isomerase, EC 5.3.1.1
   Glyceraldehyde3-phosphate <-> Glycerone-phosphate  (cytosol)
   Genes: BPNJPA_06125

13. D-fructose-1,6-bisphosphate D-glyceraldehyde-3-phosphate-lyase (glycerone-phosphate-forming), EC 4.1.2.13, 4.1.2.7
   D-fructose-1,6-bisphosphate <-> Glycerone-phosphate + Glyceraldehyde3-phosphate  (cytosol)
   Genes: BPNJPA_01230 or BPNJPA_12325

14. Sedoheptulose 1,7-bisphosphate D-glyceraldehyde-3-phosphate-lyase, EC 4.1.2.13, 4.1.2.7
   Sedoheptulose 1,7-bisphosphate <-> Glycerone-phosphate + D-Erythrose4-phosphate  (cytosol)
   Genes: BPNJPA_01230 or BPNJPA_12325

15. beta-D-fructose-1,6-bisphosphate D-glyceraldehyde-3-phosphate-lyase (glycerone-phosphate-forming), EC 4.1.2.13, 4.1.2.7
   1,6-di-O-phosphonato-beta-D-fructofuranose <-> Glycerone-phosphate + Glyceraldehyde3-phosphate  (cytosol)
   Genes: BPNJPA_01230 or BPNJPA_12325

16. D-Glyceraldehyde-3-phosphate:NAD+ oxidoreductase(phosphorylating), EC 1.2.1.12
   Phosphate + NAD + Glyceraldehyde3-phosphate <-> H+ + NADH + 1,3-Bisphospho-D-glycerate  (cytosol)
   Genes: BPNJPA_06115

17. ATP:3-phospho-D-glycerate 1-phosphotransferase, EC 2.7.2.3
   ATP + 3-Phosphoglycerate <-> ADP + 1,3-Bisphospho-D-glycerate  (cytosol)
   Genes: BPNJPA_06120

18. 2,3-bisphospho-D-glycerate 2-phosphohydrolase, EC 5.4.2.11, 3.1.3.13
   H2O + DPG -> 2 H+ + Phosphate + 3-Phosphoglycerate  (cytosol)
   Genes: BPNJPA_10385

19. 2-Phospho-D-glycerate 2,3-phosphomutase, EC 5.4.2.12
   2-Phospho-D-glycerate <-> 3-Phosphoglycerate  (cytosol)
   Genes: BPNJPA_06155 or BPNJPA_10385

20. ATP:sedoheptulose 1-phosphotransferase, EC 2.7.1.3
   ATP + Volemulose -> ADP + Sedoheptulose 1-phosphate  (cytosol)

21. 3-Phospho-D-erythronate hydro-lyase, EC 4.2.1.11
   3-Phospho-D-erythronate <-> H2O + Phosphoenol-4-deoxy-3-tetrulosonate  (cytosol)
   Genes: BPNJPA_06610 or BPNJPA_13120

22. ATP:sedoheptulose 1-phosphotransferase, EC 2.7.1.3
   ATP + beta-D-Sedoheptulose -> ADP + Sedoheptulose 1-phosphate  (cytosol)

Genes: BPNJPA_08920, BPNJPA_06610, BPNJPA_13120, BPNJPA_06125, BPNJPA_06115, BPNJPA_01230, BPNJPA_12325, BPNJPA_06120, BPNJPA_10385, BPNJPA_06155